Arginine and proline metabolism in Shewanella pealeana ATCC 700345
Subsystem of KBase model GCF_000018285.1, a genome-scale metabolic model of Shewanella pealeana ATCC 700345. It holds 30 reactions and 26 genes.
The model file names no subsystems; reactions are grouped by the subsystem or pathway that their identifiers have in BiGG, VMH, KEGG or MetaCyc, so a group may be only a fragment of its pathway.

- trans-4-Hydroxy-L-proline <-> cis-4-Hydroxy-D-proline in the cytosol. trans-4-Hydroxy-L-proline 2-epimerase (EC 5.1.1.8), encoded by SPEA_RS08945.
- NH3 + 2,5-Dioxopentanoate -> H2O + H+ + 1-Pyrroline-4-hydroxy-2-carboxylate in the cytosol. 1-Pyrroline-4-hydroxy-2-carboxylate aminohydrolase (decyclizing) (EC 3.5.4.22), encoded by SPEA_RS08950.
- H2O + NADP + gamma-glutamyl-gamma-butyraldehyde -> NADPH + 2 H+ + gamma-Glutamyl-GABA in the cytosol. gamma-glutamyl-gamma aminobutyric acid dehydrogenase (EC 1.2.1.-), encoded by SPEA_RS04900.
- 2-Oxoglutarate + N-Acetylornithine <-> L-Glutamate + 2-Acetamido-5-oxopentanoate in the cytosol. N2-Acetyl-L-ornithine:2-oxoglutarate aminotransferase (EC 2.6.1.11), encoded by SPEA_RS18495.
- 2-Oxoglutarate + N2-Succinyl-L-ornithine <-> L-Glutamate + N-Succinyl-L-glutamate 5-semialdehyde in the cytosol. N2-succinyl-L-ornithine:2-oxoglutarate 5-aminotransferase (EC 2.6.1.13, 2.6.1.81), encoded by SPEA_RS18495.
- ATP + L-Glutamate <-> ADP + L-Glutamyl 5-phosphate in the cytosol. ATP:L-glutamate 5-phosphotransferase (EC 2.7.2.11), encoded by SPEA_RS16255.
- NADPH + H+ + L-Glutamyl 5-phosphate -> NADP + Phosphate + L-Glutamate5-semialdehyde in the cytosol. L-glutamate-5-semialdehyde:NADP+ 5-oxidoreductase (phosphorylating) (EC 1.2.1.41), encoded by SPEA_RS16250.
- L-Glutamate5-semialdehyde -> H2O + H+ + 1-Pyrroline-5-carboxylate in the cytosol. L-glutamate 5-semialdehyde dehydratase (spontaneous), no gene assigned.
- FAD + L-Proline <-> FADH2 + 1-Pyrroline-5-carboxylate in the cytosol. Proline dehydrogenase (EC 1.5.99.8), encoded by SPEA_RS18370.
- NADP + L-Proline <-> NADPH + 2 H+ + 1-Pyrroline-5-carboxylate in the cytosol. L-Proline:NADP+ 5-oxidoreductase (EC 1.5.1.2), encoded by SPEA_RS05890.
- NAD + L-Proline <-> NADH + 2 H+ + 1-Pyrroline-5-carboxylate in the cytosol. L-Proline:NAD+ 5-oxidoreductase (EC 1.5.1.2), encoded by SPEA_RS05890.
- H2O + NAD + L-Glutamate5-semialdehyde -> NADH + L-Glutamate + 2 H+ in the cytosol. L-Glutamate 5-semialdehyde:NAD+ oxidoreductase (EC 1.2.1.88, 1.5.1.12), encoded by SPEA_RS18370.
- Acetyl-CoA + L-Glutamate -> CoA + H+ + N-Acetyl-L-glutamate in the cytosol. Acetyl-CoA:L-glutamate N-acetyltransferase (EC 2.3.1.1), encoded by SPEA_RS20145 and SPEA_RS09615.
- ATP + N-Acetyl-L-glutamate <-> ADP + n-acetylglutamyl-phosphate in the cytosol. ATP:N-acetyl-L-glutamate 5-phosphotransferase (EC 2.7.2.8), encoded by SPEA_RS01265.
- NADPH + H+ + n-acetylglutamyl-phosphate -> NADP + Phosphate + 2-Acetamido-5-oxopentanoate in the cytosol. N-acetyl-L-glutamate-5-semialdehyde:NADP+ 5-oxidoreductase (phosphrylating) (EC 1.2.1.38), encoded by SPEA_RS01260.
- H2O + N-Succinyl-L-glutamate <-> L-Glutamate + Succinate in the cytosol. N-succinyl-L-glutamate amidohydrolase (EC 3.5.1.96), encoded by SPEA_RS11785.
- H2O + NAD + N-Succinyl-L-glutamate 5-semialdehyde -> NADH + 2 H+ + N-Succinyl-L-glutamate in the cytosol. N-succinyl-L-glutamate 5-semialdehyde:NAD+ oxidoreductase (EC 1.2.1.-, 1.2.1.71), encoded by SPEA_RS18485.
- L-Arginine + H+ -> CO2 + Agmatine in the cytosol. L-arginine carboxy-lyase (agmatine-forming) (EC 4.1.1.19), encoded by SPEA_RS13120.
- H2O + Agmatine -> Urea + Putrescine in the cytosol. Agmatine amidinohydrolase (EC 3.5.3.11), encoded by SPEA_RS13110.
- H2O + Agmatine -> NH3 + N-Carbamoylputrescine in the cytosol. Agmatine iminohydrolase (EC 3.5.3.12), encoded by SPEA_RS06325.
- L-Arginine + Succinyl-CoA -> CoA + H+ + N2-Succinyl-L-arginine in the cytosol. succinyl-CoA:L-arginine N2-succinyltransferase (EC 2.3.1.109), encoded by SPEA_RS18490.
- 2 H2O + 2 H+ + N2-Succinyl-L-arginine -> CO2 + 2 NH3 + N2-Succinyl-L-ornithine in the cytosol. N2-succinyl-L-arginine iminohydrolase (decarboxylating) (EC 2.6.1.69, 3.5.3.23), encoded by SPEA_RS08105.
- H2O + N-Acetylornithine <-> Acetate + Ornithine in the cytosol. N2-Acetyl-L-ornithine amidohydrolase (EC 3.5.1.14, 3.5.1.16), encoded by SPEA_RS01255.
- Ornithine -> NH3 + L-Proline in the cytosol. L-ornithine ammonia-lyase (cyclizing; L-proline-forming) (EC 4.3.1.12), encoded by SPEA_RS16770 and SPEA_RS08470.
- Ornithine + Carbamoylphosphate -> Phosphate + H+ + Citrulline in the cytosol. Carbamoyl-phosphate:L-ornithine carbamoyltransferase (EC 2.1.3.3), encoded by SPEA_RS01270.
- Ornithine + H+ -> CO2 + Putrescine in the cytosol. L-ornithine carboxy-lyase (putrescine-forming) (EC 4.1.1.17), no gene assigned.
- FAD + trans-4-Hydroxy-L-proline <-> FADH2 + 3-Hydroxy-L-1-pyrroline-5-carboxylate in the cytosol. trans-4-Hydroxy-L-proline:(acceptor) oxidoreductase (EC 1.5.-.-), encoded by SPEA_RS18370.
- H2O + NADP + 4-Aminobutanal -> NADPH + 2 H+ + GABA in the cytosol. 4-Aminobutyraldehyde:NAD+ oxidoreductase (EC 1.2.1.3), encoded by SPEA_RS20695 and SPEA_RS17695 and SPEA_RS11135.
- H2O + NAD + 4-Aminobutanal -> NADH + 2 H+ + GABA in the cytosol. 4-aminobutanal:NAD+ 1-oxidoreductase (EC 1.2.1.-, 1.2.1.19, 1.2.1.3), encoded by SPEA_RS20695 and SPEA_RS17695 and SPEA_RS11135.
- H2O + NAD + gamma-glutamyl-gamma-butyraldehyde -> NADH + 2 H+ + gamma-Glutamyl-GABA in the cytosol. rxn05126 (EC 1.2.1.-), encoded by SPEA_RS04900.